Path2Models BMID000000141024: Pentose and glucuronate interconversions
Organism: Streptococcus pneumoniae (strain Taiwan19F-14)
8 reactions and 12 genes.
The model assigns no subsystems; reactions are grouped by the KEGG pathway of their KEGG reaction, so a group may be only a fragment of its pathway. Arrows are two-way because the pipeline did not curate directions.

- D-xylulose 5-phosphate(2-) <=> D-ribulose 5-phosphate(2-) in the intracellular. D-Ribulose-5-phosphate 3-epimerase (EC 5.1.3.1), encoded by SPT_1962 or MetaCyc_GI07_1908_MONOMER.
- H(+) + NADH(2-) + D-ribulose 5-phosphate(2-) <=> D-ribitol 5-phosphate(2-) + NAD(+) in the intracellular. D-Ribitol-5-phosphate:NAD+ 2-oxidoreductase (EC 1.1.1.137), encoded by SPT_0958.
- H(+) + D-ribulose 5-phosphate(2-) + NADPH <=> D-ribitol 5-phosphate(2-) + NADP(+) in the intracellular. D-Ribitol-5-phosphate:NADP+ 2-oxidoreductase (EC 1.1.1.137), encoded by SPT_0958.
- H(+) + 3-dehydro-L-gulonate 6-phosphate <=> L-xylulose 5-phosphate(2-) + CO(2) in the intracellular. 3-dehydro-L-gulonate-6-phosphate carboxy-lyase (EC 4.1.1.85), encoded by SPT_2030 or MetaCyc_GI07_1976_MONOMER.
- L-xylulose 5-phosphate(2-) <=> L-ribulose 5-phosphate(2-) in the intracellular. L-ribulose-5-phosphate 3-epimerase (EC 5.-.-.-, 5.1.3.1, 5.1.3.22), encoded by SPT_2029 or MetaCyc_GI07_1975_MONOMER.
- D-xylulose 5-phosphate(2-) <=> L-ribulose 5-phosphate(2-) in the intracellular. L-ribulose-5-phosphate 4-epimerase (EC 5.1.3.4), encoded by SPT_2028 or MetaCyc_GI07_1974_MONOMER.
- H(+) + diphosphate(3-) + UDP-D-glucose(2-) <=> H(+) + UTP (3-) + alpha-D-glucose 1-phosphate(2-) in the intracellular. UTP:alpha-D-glucose-1-phosphate uridylyltransferase (EC 2.7.7.9), encoded by SPT_2102 or MetaCyc_GI07_2048_MONOMER.
- ATP + L-Xylulose <=> ADP + L-Xylulose 1-phosphate in the intracellular. ATP:L-xylulose 1-phosphotransferase (EC 2.7.1.5), encoded by SPT_2180.